Pathway: Metabolic pathways - Entomomonas moraniae (part 7 of 7)
KEGG pathway emo01100
Organism: Entomomonas moraniae (Prokaryotes > Bacteria > other Gammaproteobacteria > Entomomonas)
The steps and any description are KEGG's general ones. This genome's genes are matched to them by orthology.

Further reactions
- 3'-Phosphoadenylyl sulfate <=> Adenylyl sulfate. 3'-Phosphoadenylyl sulfate + H2O <=> Adenylyl sulfate + Orthophosphate (R00508, EC 3.1.3.7). Catalysed by 3'(2'), 5'-bisphosphate nucleotidase: cysQ (DM558_13870).
- Parapyruvate <=> Pyruvate. Parapyruvate <=> 2 Pyruvate (R00008, EC 4.1.3.17). Catalysed by 4-hydroxy-4-methyl-2-oxoglutarate aldolase: ligK (DM558_04800).
- sn-Glycerol 3-phosphate <=> Glycerone phosphate. sn-Glycerol 3-phosphate + NAD+ <=> Glycerone phosphate + NADH + H+ (R00842, EC 1.1.1.94). Catalysed by glycerol-3-phosphate dehydrogenase (NAD(P)+): DM558_07285.
- sn-Glycerol 3-phosphate <=> Glycerone phosphate. sn-Glycerol 3-phosphate + NADP+ <=> Glycerone phosphate + NADPH + H+ (R00844, EC 1.1.1.94). Catalysed by glycerol-3-phosphate dehydrogenase (NAD(P)+): DM558_07285.
- sn-Glycerol 3-phosphate <=> Glycerol. ATP + Glycerol <=> ADP + sn-Glycerol 3-phosphate (R00847, EC 2.7.1.30). Catalysed by glycerol kinase: glpK (DM558_03815).
- sn-Glycerol 3-phosphate <=> 1-Acyl-sn-glycerol 3-phosphate. Acyl phosphate + sn-Glycerol 3-phosphate <=> 1-Acyl-sn-glycerol 3-phosphate + Orthophosphate (R12241, EC 2.3.1.275). Catalysed by acyl phosphate:glycerol-3-phosphate acyltransferase: plsY (DM558_01655).
- 1,2-Diacyl-sn-glycerol <=> Phosphatidate. ATP + 1,2-Diacyl-sn-glycerol <=> ADP + Phosphatidate (R02240, EC 2.7.1.107). Catalysed by diacylglycerol kinase (ATP): DM558_03200.
- Ethanolamine <=> Acetaldehyde. Ethanolamine <=> Acetaldehyde + Ammonia (R00749, EC 4.3.1.7). Catalysed by ethanolamine ammonia-lyase large subunit: DM558_10215; ethanolamine ammonia-lyase small subunit: eutC (DM558_10220); ethanolamine utilization protein EutA: eutA (DM558_10210).
- CDP-diacylglycerol <=> Phosphatidylglycerophosphate. CDP-diacylglycerol + sn-Glycerol 3-phosphate <=> CMP + Phosphatidylglycerophosphate (R01801, EC 2.7.8.5). Catalysed by CDP-diacylglycerol---glycerol-3-phosphate 3-phosphatidyltransferase: pgsA (DM558_03545).
- Cardiolipin <=> Phosphatidylglycerol. 2 Phosphatidylglycerol <=> Cardiolipin + Glycerol (R07390, EC 2.7.8.-). Catalysed by cardiolipin synthase A/B: cls (DM558_00595).
- Cardiolipin <=> Phosphatidylglycerol. Phosphatidylglycerol + Phosphatidylethanolamine <=> Cardiolipin + Ethanolamine (R11062, EC 2.7.8.-). Catalysed by cardiolipin synthase C: DM558_00155.
- D-Glucose 6-phosphate <=> D-Fructose 6-phosphate (R00771, EC 5.3.1.9). Catalysed by glucose-6-phosphate isomerase: DM558_09435.
- Glutathione <=> Cys-Gly. Glutathione + H2O <=> Cys-Gly + L-Glutamate (R00494, EC 3.4.19.13). Catalysed by gamma-glutamyltranspeptidase / glutathione hydrolase: ggt (DM558_10490).
- Cys-Gly <=> Glycine + L-Cysteine. Cys-Gly + H2O <=> L-Cysteine + Glycine (R00899, EC 3.4.11.1, 3.4.11.2). Catalysed by leucyl aminopeptidase: DM558_09310; aminopeptidase N: DM558_08855.
- Glutathione <=> (5-L-Glutamyl)-L-amino acid. Glutathione + L-Amino acid <=> Cys-Gly + (5-L-Glutamyl)-L-amino acid (R01262, EC 2.3.2.2). Catalysed by gamma-glutamyltranspeptidase / glutathione hydrolase: ggt.
- Glutathione <=> R-S-Glutathione. RX + Glutathione <=> Halide + R-S-Glutathione (R03522, EC 2.5.1.18). Catalysed by glutathione S-transferase: DM558_09950, gstA (DM558_14205).
- R-S-Glutathione <=> R-S-Cysteinylglycine. R-S-Glutathione + H2O <=> R-S-Cysteinylglycine + L-Glutamate (R03916, EC 2.3.2.2). Catalysed by gamma-glutamyltranspeptidase / glutathione hydrolase: ggt.
- R-S-Cysteinylglycine <=> S-Substituted L-cysteine. R-S-Cysteinylglycine + H2O <=> S-Substituted L-cysteine + Glycine (R04951, EC 3.4.11.1, 3.4.11.2). Catalysed by leucyl aminopeptidase: DM558_09310; aminopeptidase N: DM558_08855.
- Glutathione disulfide <=> Glutathione. 2 Glutathione + NADP+ <=> Glutathione disulfide + NADPH + H+ (R00115, EC 1.8.1.7). Catalysed by glutathione reductase (NADPH): DM558_04115.
- Nitroalkane <=> Nitrite. Ethylnitronate + Oxygen + Reduced FMN <=> Acetaldehyde + Nitrite + FMN + H2O (R00025, EC 1.13.12.16). Catalysed by nitronate monooxygenase: DM558_09460.
- Peptide <=> L-Proline. Peptide + H2O <=> L-Proline + Peptide (R00135, EC 3.4.11.5). Catalysed by proline iminopeptidase: pip (DM558_12155).
- 4-Carboxy-4-hydroxy-2-oxoadipate <=> Oxaloacetate. 4-Carboxy-4-hydroxy-2-oxoadipate <=> Oxaloacetate + Pyruvate (R00350, EC 4.1.3.17). Catalysed by 4-hydroxy-4-methyl-2-oxoglutarate aldolase: ligK.
- L-Asparagine <=> L-Aspartate. L-Asparagine + H2O <=> L-Aspartate + Ammonia (R00485, EC 3.5.1.1). Catalysed by L-asparaginase: DM558_03600, DM558_10425.
- ITP <=> IMP. ITP + H2O <=> IMP + Diphosphate (R00720, EC 3.6.1.66). Catalysed by XTP/dITP diphosphohydrolase: rdgB.
- ITP <=> IDP. ATP + IDP <=> ADP + ITP (R00722, EC 2.7.4.6). Catalysed by nucleoside-diphosphate kinase: DM558_05905.
- Ethanol <=> Acetaldehyde. Ethanol + NADP+ <=> Acetaldehyde + NADPH + H+ (R00746, EC 1.1.1.2). Catalysed by alcohol dehydrogenase (NADP+): DM558_05355.
- Ethanol <=> Acetaldehyde. Ethanol + NAD+ <=> Acetaldehyde + NADH + H+ (R00754, EC 1.1.1.1). Catalysed by S-(hydroxymethyl)glutathione dehydrogenase / alcohol dehydrogenase: DM558_14170; alcohol dehydrogenase: DM558_10200; alcohol dehydrogenase: DM558_14095.
- ADP-ribose <=> D-Ribose 5-phosphate. ADP-ribose + H2O <=> AMP + D-Ribose 5-phosphate (R01054, EC 3.6.1.13, 3.6.1.-). Catalysed by ADP-ribose diphosphatase: DM558_13510; ADP compounds hydrolase: nudE (DM558_13875).
- O-Acetyl-L-homoserine <=> L-Homocysteine. O-Acetyl-L-homoserine + Hydrogen sulfide <=> L-Homocysteine + Acetate (R01287, EC 2.5.1.49). Catalysed by O-acetylhomoserine (thiol)-lyase: DM558_08840.
- Acyl-[acyl-carrier protein] <=> trans-2,3-Dehydroacyl-[acyl-carrier protein]. Acyl-[acyl-carrier protein] + NADP+ <=> trans-2,3-Dehydroacyl-[acyl-carrier protein] + NADPH + H+ (R01404, EC 1.3.1.10). Catalysed by enoyl-[acyl-carrier protein] reductase I: DM558_13455.
- 5-Methylcytosine <=> Thymine. 5-Methylcytosine + H2O <=> Thymine + Ammonia (R01411, EC 3.5.4.1). Catalysed by cytosine/creatinine deaminase: DM558_06550.
- 2-Dehydro-3-deoxy-D-xylonate <=> Pyruvate. 2-Dehydro-3-deoxy-D-xylonate <=> Pyruvate + Glycolaldehyde (R01782, EC 4.1.2.28). Catalysed by 2-dehydro-3-deoxy-D-pentonate aldolase: DM558_01555, DM558_10135.
- Cob(I)alamin <=> Cobamide coenzyme. ATP + Cob(I)alamin <=> Triphosphate + Cobamide coenzyme (R01492, EC 2.5.1.154, 2.5.1.17). Catalysed by cob(I)alamin adenosyltransferase: DM558_03250, DM558_04225; ethanolamine utilization cobalamin adenosyltransferase: eutT (DM558_10170).
- Deoxycytidine <=> dCMP. dCMP + H2O <=> Deoxycytidine + Orthophosphate (R01664, EC 3.1.3.5). Catalysed by 5'/3'-nucleotidase: surE.
- (R)-S-Lactoylglutathione <=> (R)-Lactate. (R)-S-Lactoylglutathione + H2O <=> Glutathione + (R)-Lactate (R01736, EC 3.1.2.6). Catalysed by hydroxyacylglutathione hydrolase: gloB (DM558_13720).
- O-Acetyl-L-homoserine <=> L-Homoserine. Acetyl-CoA + L-Homoserine <=> CoA + O-Acetyl-L-homoserine (R01776, EC 2.3.1.31). Catalysed by homoserine O-acetyltransferase/O-succinyltransferase: DM558_07420.
- Quinate <=> 3-Dehydroquinate. Quinate + PQQ <=> PQQH2 + 3-Dehydroquinate (R01873, EC 1.1.5.8). Catalysed by quinate dehydrogenase (quinone): DM558_09245, DM558_09905.
- Glutathionylspermidine <=> Spermidine + Glutathione. ATP + Glutathione + Spermidine <=> ADP + Orthophosphate + Glutathionylspermidine (R01917, EC 6.3.1.8). Catalysed by glutathionylspermidine amidase/synthetase: DM558_01575.
- Glutathionylspermidine <=> Spermidine + Glutathione. Glutathionylspermidine + H2O <=> Glutathione + Spermidine (R01918, EC 3.5.1.78). Catalysed by glutathionylspermidine amidase/synthetase: DM558_01575.
- O-Acetyl-L-homoserine <=> L-Homocysteine. O-Acetyl-L-homoserine + Thiosulfate + Thioredoxin + H+ <=> L-Homocysteine + Sulfite + Thioredoxin disulfide + Acetate (R02026). Catalysed by O-acetylhomoserine (thiol)-lyase: DM558_08840.
- Imidazole-4-acetaldehyde <=> Imidazole-4-acetate. Imidazole-4-acetaldehyde + NAD+ + H2O <=> Imidazole-4-acetate + NADH + H+ (R04065, EC 1.2.1.3). Catalysed by aldehyde dehydrogenase (NAD+): DM558_12915.
- N-Methylhistamine <=> Methylimidazole acetaldehyde. N-Methylhistamine + H2O + Oxygen <=> Methylimidazole acetaldehyde + Ammonia + Hydrogen peroxide (R04674, EC 1.4.3.4). Catalysed by monoamine oxidase: DM558_09845.
- (S)-Lactaldehyde <=> Methylglyoxal. (S)-Lactaldehyde + NAD+ <=> Methylglyoxal + NADH + H+ (R10715, EC 1.1.1.6). Catalysed by glycerol dehydrogenase: DM558_01865, DM558_07845.
- Nicotinamide-beta-riboside <=> Nicotinamide D-ribonucleotide. Nicotinamide D-ribonucleotide + H2O <=> Nicotinamide-beta-riboside + Orthophosphate (R02323, EC 3.1.3.5). Catalysed by 5'/3'-nucleotidase: surE.
- Nicotinamide D-ribonucleotide <=> NAD+. NAD+ + H2O <=> AMP + Nicotinamide D-ribonucleotide (R00103, EC 3.6.1.22). Catalysed by NAD+ diphosphatase: DM558_07365.
- Nicotinamide D-ribonucleotide <=> NAD+. ATP + Nicotinamide D-ribonucleotide <=> Diphosphate + NAD+ (R00137, EC 2.7.7.18). Catalysed by nicotinate-nucleotide adenylyltransferase: DM558_10970.
- Nicotinamide D-ribonucleotide <=> Nicotinate D-ribonucleotide. Nicotinamide D-ribonucleotide + H2O <=> Nicotinate D-ribonucleotide + Ammonia (R02322, EC 3.5.1.42). Catalysed by nicotinamide-nucleotide amidase: DM558_14970.
- Propane-1,2-diol <=> Propanal. Propane-1,2-diol <=> Propanal + H2O (R02376, EC 4.2.1.28). Catalysed by propanediol dehydratase large subunit: pduC (DM558_02435); propanediol dehydratase medium subunit: pduD (DM558_02440); propanediol dehydratase small subunit: pduE (DM558_02445).
- Deoxyuridine <=> dUMP. dUMP + H2O <=> Deoxyuridine + Orthophosphate (R02102, EC 3.1.3.5). Catalysed by 5'/3'-nucleotidase: surE.
- (R)-S-Lactoylglutathione <=> Methylglyoxal. (R)-S-Lactoylglutathione <=> Glutathione + Methylglyoxal (R02530, EC 4.4.1.5). Catalysed by lactoylglutathione lyase: gloA (DM558_11990).
- beta-D-Fructose 6-phosphate <=> alpha-D-Glucose 6-phosphate. alpha-D-Glucose 6-phosphate <=> beta-D-Fructose 6-phosphate (R02740, EC 5.3.1.9). Catalysed by glucose-6-phosphate isomerase: DM558_09435.
- 3-Oxoacyl-[acyl-carrier protein] <=> (3R)-3-Hydroxyacyl-[acyl-carrier protein]. (3R)-3-Hydroxyacyl-[acyl-carrier protein] + NADP+ <=> 3-Oxoacyl-[acyl-carrier protein] + NADPH + H+ (R02767, EC 1.1.1.100). Catalysed by 3-oxoacyl-[acyl-carrier protein] reductase: DM558_04640, fabG, DM558_14635.
- (3R)-3-Hydroxyacyl-[acyl-carrier protein] <=> trans-2,3-Dehydroacyl-[acyl-carrier protein]. (3R)-3-Hydroxyacyl-[acyl-carrier protein] <=> trans-2,3-Dehydroacyl-[acyl-carrier protein] + H2O (R10208, EC 4.2.1.59). Catalysed by 3-hydroxyacyl-[acyl-carrier protein] dehydratase / trans-2-decenoyl-[acyl-carrier protein] isomerase: fabA; 3-hydroxyacyl-[acyl-carrier-protein] dehydratase: fabZ.
- UDP-N-acetylmuramoyl-L-alanine <=> UDP-N-acetylmuramoyl-L-alanyl-D-glutamate. ATP + UDP-N-acetylmuramoyl-L-alanine + D-Glutamate <=> ADP + Orthophosphate + UDP-N-acetylmuramoyl-L-alanyl-D-glutamate (R02783, EC 6.3.2.9). Catalysed by UDP-N-acetylmuramoylalanine--D-glutamate ligase: DM558_09375.
- UDP-N-acetylmuramoyl-L-alanyl-gamma-D-glutamyl-L-lysine <=> UDPMurNAc(oyl-L-Ala-D-gamma-Glu-L-Lys-D-Ala-D-Ala). ATP + UDP-N-acetylmuramoyl-L-alanyl-gamma-D-glutamyl-L-lysine + D-Alanyl-D-alanine <=> ADP + Orthophosphate + UDPMurNAc(oyl-L-Ala-D-gamma-Glu-L-Lys-D-Ala-D-Ala) (R04573, EC 6.3.2.10). Catalysed by UDP-N-acetylmuramoyl-tripeptide--D-alanyl-D-alanine ligase: DM558_09385.
- UDPMurNAc(oyl-L-Ala-D-gamma-Glu-L-Lys-D-Ala-D-Ala) <=> MurAc(oyl-L-Ala-D-gamma-Glu-L-Lys-D-Ala-D-Ala)-diphospho-undecaprenol. UDPMurNAc(oyl-L-Ala-D-gamma-Glu-L-Lys-D-Ala-D-Ala) + di-trans,poly-cis-Undecaprenyl phosphate <=> UMP + MurAc(oyl-L-Ala-D-gamma-Glu-L-Lys-D-Ala-D-Ala)-diphospho-undecaprenol (R05629, EC 2.7.8.13). Catalysed by phospho-N-acetylmuramoyl-pentapeptide-transferase: DM558_09380.
- MurAc(oyl-L-Ala-D-gamma-Glu-L-Lys-D-Ala-D-Ala)-diphospho-undecaprenol <=> Undecaprenyl-diphospho-N-acetylmuramoyl-(N-acetylglucosamine)-L-alanyl-gamma-D-glutamyl-L-lysyl-D-alanyl-D-alanine. MurAc(oyl-L-Ala-D-gamma-Glu-L-Lys-D-Ala-D-Ala)-diphospho-undecaprenol + UDP-N-acetyl-alpha-D-glucosamine <=> Undecaprenyl-diphospho-N-acetylmuramoyl-(N-acetylglucosamine)-L-alanyl-gamma-D-glutamyl-L-lysyl-D-alanyl-D-alanine + UDP (R05662, EC 2.4.1.227). Catalysed by UDP-N-acetylglucosamine--N-acetylmuramyl-(pentapeptide) pyrophosphoryl-undecaprenol N-acetylglucosamine transferase: murG.
- XTP <=> Xanthosine 5'-phosphate. XTP + H2O <=> Xanthosine 5'-phosphate + Diphosphate (R02720, EC 3.6.1.66). Catalysed by XTP/dITP diphosphohydrolase: rdgB.
- 5-Hydroxyindoleacetaldehyde <=> Serotonin. Serotonin + H2O + Oxygen <=> 5-Hydroxyindoleacetaldehyde + Ammonia + Hydrogen peroxide (R02908, EC 1.4.3.4). Catalysed by monoamine oxidase: DM558_09845.
- Pantetheine <=> Pantetheine 4'-phosphate. ATP + Pantetheine <=> ADP + Pantetheine 4'-phosphate (R02971, EC 2.7.1.33). Catalysed by type III pantothenate kinase: DM558_13985.
- UDP-N-acetylmuramoyl-L-alanine <=> UDP-N-acetylmuramate. ATP + UDP-N-acetylmuramate + L-Alanine <=> ADP + Orthophosphate + UDP-N-acetylmuramoyl-L-alanine (R03193, EC 6.3.2.8). Catalysed by UDP-N-acetylmuramate--alanine ligase: DM558_09360.
- 4-Trimethylammoniobutanal <=> 4-Trimethylammoniobutanoate. 4-Trimethylammoniobutanal + NAD+ + H2O <=> 4-Trimethylammoniobutanoate + NADH + H+ (R03283, EC 1.2.1.3). Catalysed by aldehyde dehydrogenase (NAD+): DM558_12915.
- 3-Hydroxyphenylacetate <=> 3,4-Dihydroxyphenylacetate. 3-Hydroxyphenylacetate + Oxygen + NADH + H+ <=> 3,4-Dihydroxyphenylacetate + NAD+ + H2O (R03299, EC 1.14.14.9). Catalysed by 4-hydroxyphenylacetate 3-monooxygenase: hpaB; flavin reductase (NADH): hpaC.
- 2-Carboxy-2,5-dihydro-5-oxofuran-2-acetate <=> 2-Oxo-2,3-dihydrofuran-5-acetate. 2-Carboxy-2,5-dihydro-5-oxofuran-2-acetate <=> 2-Oxo-2,3-dihydrofuran-5-acetate + CO2 (R03470, EC 4.1.1.44). Catalysed by 4-carboxymuconolactone decarboxylase: DM558_02720, DM558_07135, DM558_10475.
- 3'-AMP <=> Adenosine. 3'-AMP + H2O <=> Adenosine + Orthophosphate (R01562, EC 3.1.3.6). Catalysed by 5'/3'-nucleotidase: surE.
- 3'-UMP <=> Uridine. 3'-UMP + H2O <=> Uridine + Orthophosphate (R01877, EC 3.1.3.6). Catalysed by 5'/3'-nucleotidase: surE.
- Carbamate <=> Carbamoyl phosphate. ATP + Carbamate <=> ADP + Carbamoyl phosphate (R01395, EC 2.7.2.2, 6.3.5.5). Catalysed by carbamate kinase: DM558_12040; carbamoyl-phosphate synthase large subunit: DM558_09530; carbamoyl-phosphate synthase small subunit: DM558_09540.
- Hydrogen selenide <=> Selenophosphoric acid. ATP + Hydrogen selenide + H2O <=> AMP + Selenophosphoric acid + Orthophosphate (R03595, EC 2.7.9.3). Catalysed by selenide, water dikinase: selD (DM558_01325).
- Selenophosphoric acid <=> L-Selenocysteinyl-tRNA(Sec). L-Seryl-tRNA(Sec) + Selenophosphoric acid <=> L-Selenocysteinyl-tRNA(Sec) + Orthophosphate (R08219, EC 2.9.1.1). Catalysed by L-seryl-tRNA(Ser) seleniumtransferase: selA (DM558_01330).
- Glutaminyl-tRNA <=> L-Glutamine. ATP + L-Glutamine + tRNA(Gln) <=> AMP + Diphosphate + Glutaminyl-tRNA (R03652, EC 6.1.1.18). Catalysed by glutaminyl-tRNA synthetase: DM558_09575.
- Aminoacetone <=> Methylglyoxal. Aminoacetone + H2O + Oxygen <=> Methylglyoxal + Ammonia + Hydrogen peroxide (R02529, EC 1.4.3.4). Catalysed by monoamine oxidase: DM558_09845.
- Phylloquinone <=> Phylloquinol. Phylloquinone + NADH + H+ <=> Phylloquinol + NAD+ (R03816, EC 1.6.5.2). Catalysed by NAD(P)H dehydrogenase (quinone): DM558_05425.
- Glutaminyl-tRNA <=> L-Glutamyl-tRNA(Gln). Glutaminyl-tRNA + L-Glutamate + Orthophosphate + ADP <=> L-Glutamyl-tRNA(Gln) + L-Glutamine + ATP + H2O (R03905, EC 6.3.5.7). Catalysed by aspartyl-tRNA(Asn)/glutamyl-tRNA(Gln) amidotransferase subunit A: gatA (DM558_14820); aspartyl-tRNA(Asn)/glutamyl-tRNA(Gln) amidotransferase subunit B: gatB (DM558_14825); aspartyl-tRNA(Asn)/glutamyl-tRNA(Gln) amidotransferase subunit C: gatC (DM558_14815).
- 3'-CMP <=> Cytidine. 3'-CMP + H2O <=> Cytidine + Orthophosphate (R02370, EC 3.1.3.6). Catalysed by 5'/3'-nucleotidase: surE.
- Chloranil <=> Tetrachlorohydroquinone. Tetrachlorohydroquinone + NAD+ <=> Chloranil + NADH + H+ (R11585, EC 1.1.1.404). Catalysed by tetrachlorobenzoquinone reductase: DM558_02380.
- 2-Aminoethylphosphonate <=> Phosphonoacetaldehyde. 2-Aminoethylphosphonate + Pyruvate <=> Phosphonoacetaldehyde + L-Alanine (R04152, EC 2.6.1.37). Catalysed by 2-aminoethylphosphonate-pyruvate transaminase: DM558_09880.
- 2-Hydroxy-2-hydropyrone-4,6-dicarboxylate <=> 2-Pyrone-4,6-dicarboxylate. 2-Hydroxy-2-hydropyrone-4,6-dicarboxylate + NAD+ <=> 2-Pyrone-4,6-dicarboxylate + NADH + H+ (R04278, EC 1.1.1.312). Catalysed by 2-hydroxy-4-carboxymuconate semialdehyde hemiacetal dehydrogenase: DM558_04780.
- 2-Pyrone-4,6-dicarboxylate <=> (1E)-4-Oxobut-1-ene-1,2,4-tricarboxylate. 2-Pyrone-4,6-dicarboxylate + H2O <=> (1E)-4-Oxobut-1-ene-1,2,4-tricarboxylate (R04277, EC 3.1.1.57). Catalysed by 2-pyrone-4,6-dicarboxylate lactonase: DM558_04795.
- (1E)-4-Oxobut-1-ene-1,2,4-tricarboxylate <=> (1E,3E)-4-Hydroxybuta-1,3-diene-1,2,4-tricarboxylate (R07839, EC 5.3.2.8). Catalysed by 4-oxalomesaconate tautomerase: DM558_04810.
- 2-Hydroxy-2-hydropyrone-4,6-dicarboxylate <=> 2-Pyrone-4,6-dicarboxylate. 2-Hydroxy-2-hydropyrone-4,6-dicarboxylate + NADP+ <=> 2-Pyrone-4,6-dicarboxylate + NADPH + H+ (R04279, EC 1.1.1.312). Catalysed by 2-hydroxy-4-carboxymuconate semialdehyde hemiacetal dehydrogenase: DM558_04780.
- 4-Carboxy-4-hydroxy-2-oxoadipate <=> (1E)-4-Oxobut-1-ene-1,2,4-tricarboxylate. 4-Carboxy-4-hydroxy-2-oxoadipate <=> (1E)-4-Oxobut-1-ene-1,2,4-tricarboxylate + H2O (R04478, EC 4.2.1.83). Catalysed by 4-oxalmesaconate hydratase: DM558_04805.
- 5-Hydroxyindoleacetaldehyde <=> 5-Hydroxyindoleacetate. 5-Hydroxyindoleacetaldehyde + NAD+ + H2O <=> 5-Hydroxyindoleacetate + H+ + NADH (R04903, EC 1.2.1.3). Catalysed by aldehyde dehydrogenase (NAD+): DM558_12915.
- 5-Hydroxykynurenamine <=> 4,6-Dihydroxyquinoline. 5-Hydroxykynurenamine + H2O + Oxygen <=> 4,6-Dihydroxyquinoline + Ammonia + Hydrogen peroxide + H2O (R04908, EC 1.4.3.4). Catalysed by monoamine oxidase: DM558_09845.
- L-Selenocystathionine <=> Selenohomocysteine. L-Selenocystathionine + H2O <=> Selenohomocysteine + Ammonia + Pyruvate (R04941, EC 4.4.1.13). Catalysed by cysteine-S-conjugate beta-lyase: DM558_03415.
- Selenohomocysteine <=> L-Selenomethionine. Selenohomocysteine + 5-Methyltetrahydropteroyltri-L-glutamate <=> L-Selenomethionine + Tetrahydropteroyltri-L-glutamate (R09365, EC 2.1.1.13, 2.1.1.14). Catalysed by 5-methyltetrahydrofolate--homocysteine methyltransferase: DM558_07145; 5-methyltetrahydropteroyltriglutamate--homocysteine methyltransferase: DM558_04230.
- L-Selenomethionine <=> Selenomethionyl-tRNA(Met). ATP + L-Selenomethionine + tRNA(Met) <=> AMP + Diphosphate + Selenomethionyl-tRNA(Met) (R04773, EC 6.1.1.10). Catalysed by methionyl-tRNA synthetase: DM558_15170.
- Guanosine 3'-phosphate <=> Guanosine. Guanosine 3'-phosphate + H2O <=> Guanosine + Orthophosphate (R02148, EC 3.1.3.6). Catalysed by 5'/3'-nucleotidase: surE.
- trans-3-Chloroacrylic acid <=> trans-3-Chloroallyl aldehyde. trans-3-Chloroallyl aldehyde + H2O <=> trans-3-Chloroacrylic acid + 2 H+ (R05237, EC 1.2.1.3). Catalysed by aldehyde dehydrogenase (NAD+): DM558_12915.
- trans-3-Chloroallyl aldehyde <=> trans-3-Chloro-2-propene-1-ol. trans-3-Chloro-2-propene-1-ol + NAD+ <=> trans-3-Chloroallyl aldehyde + NADH + H+ (R05233, EC 1.1.1.1). Catalysed by S-(hydroxymethyl)glutathione dehydrogenase / alcohol dehydrogenase: DM558_14170; alcohol dehydrogenase: DM558_14095.
- cis-3-Chloroacrylic acid <=> cis-3-Chloroallyl aldehyde. cis-3-Chloroallyl aldehyde + H2O <=> cis-3-Chloroacrylic acid + 2 H+ (R05238, EC 1.2.1.3). Catalysed by aldehyde dehydrogenase (NAD+): DM558_12915.
- cis-3-Chloroallyl aldehyde <=> cis-3-Chloro-2-propene-1-ol. cis-3-Chloro-2-propene-1-ol + NAD+ <=> cis-3-Chloroallyl aldehyde + NADH + H+ (R05234, EC 1.1.1.1). Catalysed by S-(hydroxymethyl)glutathione dehydrogenase / alcohol dehydrogenase: DM558_14170; alcohol dehydrogenase: DM558_14095.
- Chloroacetic acid <=> Chloroacetaldehyde. Chloroacetaldehyde + NAD+ + H2O <=> Chloroacetic acid + NADH + H+ (R05286, EC 1.2.1.3). Catalysed by aldehyde dehydrogenase (NAD+): DM558_12915.
- Chloroacetic acid <=> Glycolate. Chloroacetic acid + H2O <=> Glycolate + Hydrochloric acid (R05287, EC 3.8.1.3). Catalysed by haloacetate dehalogenase: DM558_02535.
- D-Galactarate <=> 5-Dehydro-4-deoxy-D-glucarate. D-Galactarate <=> 5-Dehydro-4-deoxy-D-glucarate + H2O (R05608, EC 4.2.1.42). Catalysed by galactarate dehydratase: garD (DM558_10560).
- Cobalt-precorrin 3 <=> Cobalt-precorrin 4. Cobalt-precorrin 3 + S-Adenosyl-L-methionine <=> Cobalt-precorrin 4 + S-Adenosyl-L-homocysteine (R05809, EC 2.1.1.131). Catalysed by precorrin-3B C17-methyltransferase / cobalt-factor III methyltransferase: cobJ.
- FADH2 <=> FAD. FADH2 + NAD+ <=> FAD + NADH + H+ (R09748, EC 1.5.1.36). Catalysed by flavin reductase (NADH): hpaC.
- Reduced riboflavin <=> Riboflavin. Reduced riboflavin + NAD+ <=> Riboflavin + NADH + H+ (R09750, EC 1.5.1.36). Catalysed by flavin reductase (NADH): hpaC.
- Propane-1,2-diol <=> Hydroxyacetone. Propane-1,2-diol + NAD+ <=> Hydroxyacetone + NADH + H+ (R10717, EC 1.1.1.6). Catalysed by glycerol dehydrogenase: DM558_01865, DM558_07845.
- (S)-2-Aminobutanoate <=> 2-Oxobutanoate. (S)-2-Aminobutanoate + 2-Oxoglutarate <=> 2-Oxobutanoate + L-Glutamate (R10991, EC 2.6.1.42). Catalysed by branched-chain amino acid aminotransferase: DM558_10325.
- (S)-2-Aminobutanoate <=> gamma-L-Glutamyl-L-2-aminobutyrate. ATP + L-Glutamate + (S)-2-Aminobutanoate <=> ADP + Orthophosphate + gamma-L-Glutamyl-L-2-aminobutyrate (R10993, EC 6.3.2.2). Catalysed by glutamate---cysteine ligase: DM558_01875.
- gamma-L-Glutamyl-L-2-aminobutyrate <=> Ophthalmate. ATP + gamma-L-Glutamyl-L-2-aminobutyrate + Glycine <=> ADP + Orthophosphate + Ophthalmate (R10994, EC 6.3.2.3). Catalysed by glutathione synthase: DM558_10950.
- Oxamate <=> Oxalate. Oxamate + H2O <=> Oxalate + Ammonia (R11617, EC 3.5.1.126). Catalysed by oxamate amidohydrolase: ggt (DM558_09430).
- H. pylori KDO2-lipid IVA <=> Stearoyl-KDO2-lipid IVA. Octadecanoyl-[acyl-carrier protein] + H. pylori KDO2-lipid IVA <=> Stearoyl-KDO2-lipid IVA + Acyl-carrier protein (R12193, EC 2.3.1.-). Catalysed by Kdo2-lipid IVA lauroyltransferase/acyltransferase: DM558_08945, DM558_12180.
- Acyl-[acyl-carrier protein] <=> Acyl phosphate. Acyl-[acyl-carrier protein] + Orthophosphate <=> Acyl phosphate + Acyl-carrier protein (R12240, EC 2.3.1.274). Catalysed by phosphate acyltransferase: plsX (DM558_06970).
- Acyl-[acyl-carrier protein] + Malonyl-[acyl-carrier protein] <=> 3-Oxoacyl-[acyl-carrier protein] + CO2 + Acyl-carrier protein (R02768, EC 2.3.1.179, 2.3.1.41). Catalysed by 3-oxoacyl-[acyl-carrier-protein] synthase I: DM558_05025, DM558_07295; 3-oxoacyl-[acyl-carrier-protein] synthase II: DM558_04650, DM558_05010, fabF.

Other genes on the map
- cydX (DM558_08450): cytochrome bd-I oxidase subunit CydX [K00424; EC 7.1.1.7]
- DM558_12635: F0F1 ATP synthase subunit A [K02108]
- DM558_12645: F0F1 ATP synthase subunit B [K02109]
- DM558_12640: F0F1 ATP synthase subunit C [K02110]
- atpA (DM558_12655): F0F1 ATP synthase subunit alpha [K02111; EC 7.1.2.2, 7.2.2.1]
- atpD (DM558_12665): F0F1 ATP synthase subunit beta [K02112; EC 7.1.2.2, 7.2.2.1]
- DM558_12650: F0F1 ATP synthase subunit delta [K02113]
- DM558_12670: F0F1 ATP synthase subunit epsilon [K02114]
- DM558_12660: F0F1 ATP synthase subunit gamma [K02115]
- cyoC (DM558_11890): cytochrome o ubiquinol oxidase subunit III [K02299]
- cyoD (DM558_11885): cytochrome o ubiquinol oxidase subunit IV [K02300]
- waaC (DM558_11065): lipopolysaccharide heptosyltransferase I [K02841; EC 2.4.99.23]
- waaF (DM558_11070): lipopolysaccharide heptosyltransferase II [K02843; EC 2.4.99.24]
- DM558_11350: glycosyltransferase family 1 protein [K02844; EC 2.4.1.-]
- rfaP (DM558_11345): lipopolysaccharide core heptose(I) kinase RfaP [K02848; EC 2.7.1.235]
- DM558_09395: penicillin-binding protein 2 [K03587; EC 3.4.16.4]
- DM558_01500: monofunctional biosynthetic peptidoglycan transglycosylase [K03814; EC 2.4.99.28]
- mrcB (DM558_13135): penicillin-binding protein 1B [K05365; EC 2.4.99.28, 3.4.16.4]
- DM558_02235: penicillin-binding protein 1A [K05366; EC 2.4.99.28, 3.4.16.4]
- DM558_01495: penicillin-binding protein 1C [K05367; EC 2.4.99.28]
- mrdA (DM558_10985): penicillin-binding protein 2 [K05515; EC 3.4.16.4]
- DM558_11005: D-alanyl-D-alanine carboxypeptidase [K07258; EC 3.4.16.4]
- dacB (DM558_08545): D-alanyl-D-alanine carboxypeptidase/D-alanyl-D-alanine-endopeptidase [K07259; EC 3.4.16.4, 3.4.21.-]
- DM558_06050: Sterol-binding domain protein [K24843]
- DM558_09055: fumarylacetoacetate hydrolase family protein [K29029; EC 5.3.2.2]

Modules complete in this genome
- Valine/isoleucine biosynthesis, pyruvate => valine / 2-oxobutanoate => isoleucine (M00019)
- Serine biosynthesis, glycerate-3P => serine (M00020)
- Cysteine biosynthesis, serine => cysteine (M00021)
- Shikimate pathway, phosphoenolpyruvate + erythrose-4P => chorismate (M00022)
- Tryptophan biosynthesis, chorismate => tryptophan (M00023)
- Phenylalanine biosynthesis, chorismate => phenylpyruvate => phenylalanine (M00024)
- Tetrahydrofolate biosynthesis, GTP => THF (M00126)
- Histidine biosynthesis, PRPP => histidine (M00026)
- De novo purine biosynthesis, PRPP + glutamine => IMP (M00048)
- Adenine ribonucleotide biosynthesis, IMP => ADP,ATP (M00049)
- Guanine ribonucleotide biosynthesis, IMP => GDP,GTP (M00050)
- Pyrimidine ribonucleotide biosynthesis, UMP => UDP/UTP,CDP/CTP (M00052)
- Deoxyribonucleotide biosynthesis, ADP/GDP/CDP/UDP => dATP/dGTP/dCTP/dUTP (M00053)
- Tyrosine biosynthesis, chorismate => arogenate => tyrosine (M00040)
- beta-Oxidation, acyl-CoA synthesis (M00086)
- GABA biosynthesis, eukaryotes, putrescine => GABA (M00135)
- CMP-KDO biosynthesis, ribulose-5P => CMP-KDO (M00063)
- Cytochrome bd ubiquinol oxidase (M00153)
- NADH:quinone oxidoreductase, prokaryotes (M00144)
- Succinate dehydrogenase, prokaryotes (M00149)
- Citrate cycle, first carbon oxidation, oxaloacetate => 2-oxoglutarate (M00010)
- Citrate cycle, second carbon oxidation, 2-oxoglutarate => oxaloacetate (M00011)
- Glycolysis, core module involving three-carbon compounds (M00002)
- Gluconeogenesis, oxaloacetate => fructose-6P (M00003)
- PRPP biosynthesis, ribose-5P => PRPP (M00005)
- Ubiquinone biosynthesis, prokaryotes, chorismate (+ polyprenyl-PP) => ubiquinol (M00117)
- Glutathione biosynthesis, glutamate => glutathione (M00118)
- Pantothenate biosynthesis, valine/L-aspartate => pantothenate (M00119)
- Pentose phosphate pathway, non-oxidative phase, fructose-6P => ribose-5P (M00007)
- Citrate cycle (TCA cycle, Krebs cycle) (M00009)
- Proline biosynthesis, glutamate => proline (M00015)
- Lysine biosynthesis, succinyl-DAP pathway, aspartate => lysine (M00016)
- Threonine biosynthesis, aspartate => homoserine => threonine (M00018)
- Coenzyme A biosynthesis, pantothenate => CoA (M00120)
- Cobalamin biosynthesis, cobyrinate a,c-diamide => cobalamin (M00122)
- Biotin biosynthesis, pimeloyl-ACP/CoA => biotin (M00123)
- Homoprotocatechuate degradation, homoprotocatechuate => 2-oxohept-3-enedioate (M00533)
- Cytochrome o ubiquinol oxidase (M00417)
- Isoleucine biosynthesis, threonine => 2-oxobutanoate => isoleucine (M00570)
- Pimeloyl-ACP biosynthesis, BioC-BioH pathway, malonyl-ACP => pimeloyl-ACP (M00572)
- F-type ATPase, prokaryotes and chloroplasts (M00157)
- Phosphate acetyltransferase-acetate kinase pathway, acetyl-CoA => acetate (M00579)
- Leucine biosynthesis, 2-oxoisovalerate => 2-oxoisocaproate (M00432)
- Fatty acid biosynthesis, elongation (M00083)
- Pyruvate oxidation, pyruvate => acetyl-CoA (M00307)
- Phosphatidylethanolamine (PE) biosynthesis, PA => PS => PE (M00093)
- Arginine biosynthesis, ornithine => arginine (M00844)
- dTDP-L-Rha biosynthesis, Glc-1P => dTDP-L-Rha (M00793)
- Lipoic acid biosynthesis, plants and bacteria, octanoyl-ACP => dihydrolipoyl-E2/H (M00881)
- Molybdenum cofactor biosynthesis, GTP => molybdenum cofactor (M00880)
- Pyrimidine deoxyribonucleotide biosynthesis, UDP => dTTP (M00938)
- Proline degradation, proline => glutamate (M00970)
- UDP-GlcNAc biosynthesis, prokaryotes, Fru-6P => UDP-GlcNAc (M00909)
- Pyridoxal phosphate biosynthesis, R5P + glyceraldehyde-3P + glutamine => pyridoxal-P (M00916)
- Cobalamin biosynthesis, anaerobic, uroporphyrinogen III => sirohydrochlorin => cobyrinate a,c-diamide (M00924)
- Ubiquinone biosynthesis, O2-independent, prokaryotes, chorismate (+ polyprenyl-PP) => ubiquinol (M00989)
- UDP-MurNAc biosynthesis, Fru-6P => UDP-MurNAc (M00995)
- GDP-L-Fuc biosynthesis, GDP-Man => GDP-L-Fuc (M01016)
- PreQ1 biosynthesis, GTP => 7-Aminomethyl-7-deazaguanine (M00988)
- UDP-QuiNAc biosynthesis, UDP-GlcNAc => UDP-QuiNAc (M01009)
- UDP-MurNAc biosynthesis, anhMurNAc => UDP-MurNAc (M00996)

Related pathways
- Glycolysis / Gluconeogenesis; Citrate cycle (TCA cycle); Pentose phosphate pathway; Pentose and glucuronate interconversions; Fructose and mannose metabolism; Galactose metabolism; Ascorbate and aldarate metabolism; Fatty acid biosynthesis; Fatty acid degradation; Ubiquinone and other terpenoid-quinone biosynthesis; Oxidative phosphorylation; Arginine biosynthesis; Purine metabolism; Pyrimidine metabolism; Alanine, aspartate and glutamate metabolism; Glycine, serine and threonine metabolism; Monobactam biosynthesis; Cysteine and methionine metabolism; Valine, leucine and isoleucine degradation; Valine, leucine and isoleucine biosynthesis; Lysine biosynthesis; Lysine degradation; Arginine and proline metabolism; Carbapenem biosynthesis; Histidine metabolism; Tyrosine metabolism; Phenylalanine metabolism; Chlorocyclohexane and chlorobenzene degradation; Benzoate degradation; Tryptophan metabolism; Phenylalanine, tyrosine and tryptophan biosynthesis; Novobiocin biosynthesis; beta-Alanine metabolism; Taurine and hypotaurine metabolism; Phosphonate and phosphinate metabolism; Selenocompound metabolism; Cyanoamino acid metabolism; D-Amino acid metabolism; Glutathione metabolism; Starch and sucrose metabolism; Amino sugar and nucleotide sugar metabolism; Streptomycin biosynthesis; Polyketide sugar unit biosynthesis; Acarbose and validamycin biosynthesis; Lipopolysaccharide biosynthesis; O-Antigen nucleotide sugar biosynthesis; Exopolysaccharide biosynthesis; Peptidoglycan biosynthesis; Glycerolipid metabolism; Inositol phosphate metabolism; Glycerophospholipid metabolism; Pyruvate metabolism; Chloroalkane and chloroalkene degradation; Naphthalene degradation; Aminobenzoate degradation; Glyoxylate and dicarboxylate metabolism; Nitrotoluene degradation; Propanoate metabolism; Butanoate metabolism; C5-Branched dibasic acid metabolism; One carbon pool by folate; Methane metabolism; Carbon fixation by Calvin cycle; Other carbon fixation pathways; Thiamine metabolism; Riboflavin metabolism; Vitamin B6 metabolism; Nicotinate and nicotinamide metabolism; Pantothenate and CoA biosynthesis; Biotin metabolism; Lipoic acid metabolism; Folate biosynthesis; Porphyrin metabolism; Terpenoid backbone biosynthesis; Limonene degradation; Nitrogen metabolism; Sulfur metabolism; Caprolactam degradation; Biosynthesis of various plant secondary metabolites; Biosynthesis of unsaturated fatty acids; Biosynthesis of siderophore group nonribosomal peptides; Biosynthesis of vancomycin group antibiotics
